alpha_day_RS_DM (Subasree514/Flux_Simulations): guanosinenucleotidesless thanigreater thandenovoless than/igreater thanbiosynthesis
Organism: an organism or community that the file does not name
9 reactions.

reaction | equation | compartment | EC | gene rule | PMID
GDPKIN_RXN_c: GDPKIN-RXN:NIL | ATP + GDP ⇌ ADP + GTP | cytoplasm | 2.7.4.6 | - | -
GDPKIN_RXN_m: GDPKIN-RXN:NIL | ATP + GDP ⇌ ADP + GTP | mitochondrion | 2.7.4.6 | - | -
GDPKIN_RXN_p: GDPKIN-RXN:NIL | ATP + GDP ⇌ ADP + GTP | plastid | 2.7.4.6 | - | -
GDPREDUCT_RXN_p: GDPREDUCT-RXN:NIL | GDP + Reduced thioredoxin → dGDP + Oxidized thioredoxin + H2O | plastid | 1.17.4.1 | - | -
DGDPKIN_RXN_p: DGDPKIN-RXN:NIL | ATP + dGDP → ADP + dGTP | plastid | 2.7.4.6 | - | -
GUANYL_KIN_RXN_p: GUANYL-KIN-RXN:Guanylate kinase | ATP + GMP → ADP + GDP | plastid | 2.7.4.8 | - | -
IMP_DEHYDROG_RXN_c: IMP-DEHYDROG-RXN:NIL | IMP + NAD + H2O → NADH + H+ + XANTHOSINE-5-PHOSPHATE | cytoplasm | 1.1.1.205 | - | -
GMP_SYN_GLUT_RXN_c: GMP-SYN-GLUT-RXN:GMP synthetase (glutamine-hydrolysing) | ATP + L-Glutamine + H2O + XANTHOSINE-5-PHOSPHATE → AMP + L-Glutamate + GMP + PPi + 2 H+ | cytoplasm | 6.3.5.2 | - | -
GUANYL_KIN_RXN_c: GUANYL-KIN-RXN:Guanylate kinase | ATP + GMP → ADP + GDP | cytoplasm | 2.7.4.8 | - | -